Latilactobacillus_curvatus_ELA214388_testmultiplegenomes (TheMEMOLab/SalmonMicrobialGenomeAtlas_SMGA): Exchange/demand reaction
Organism: Latilactobacillus curvatus
103 reactions and 108 genes.

- ATP + H2O => ADP + H+ + phosphate in the cytosol. Demand for ATP, Cytosolic, no gene assigned.
- => DNA replication in the cytosol. DNA replication, encoded by Latilactobacillus_curvatus_ELA214388__testmultiplegenomes.RAST.CDS.358 or (Latilactobacillus_curvatus_ELA214388__testmultiplegenomes.RAST.CDS.1643 and Latilactobacillus_curvatus_ELA214388__testmultiplegenomes.RAST.CDS.953 and Latilactobacillus_curvatus_ELA214388__testmultiplegenomes.RAST.CDS.773 and Latilactobacillus_curvatus_ELA214388__testmultiplegenomes.RAST.CDS.782 and Latilactobacillus_curvatus_ELA214388__testmultiplegenomes.RAST.CDS.820 and Latilactobacillus_curvatus_ELA214388__testmultiplegenomes.RAST.CDS.739 and Latilactobacillus_curvatus_ELA214388__testmultiplegenomes.RAST.CDS.1650 and Latilactobacillus_curvatus_ELA214388__testmultiplegenomes.RAST.CDS.774 and Latilactobacillus_curvatus_ELA214388__testmultiplegenomes.RAST.CDS.763 and Latilactobacillus_curvatus_ELA214388__testmultiplegenomes.RAST.CDS.1648 and Latilactobacillus_curvatus_ELA214388__testmultiplegenomes.RAST.CDS.974 and Latilactobacillus_curvatus_ELA214388__testmultiplegenomes.RAST.CDS.1995 and Latilactobacillus_curvatus_ELA214388__testmultiplegenomes.RAST.CDS.1647 and Latilactobacillus_curvatus_ELA214388__testmultiplegenomes.RAST.CDS.1644 and Latilactobacillus_curvatus_ELA214388__testmultiplegenomes.RAST.CDS.1989 and Latilactobacillus_curvatus_ELA214388__testmultiplegenomes.RAST.CDS.201) or Latilactobacillus_curvatus_ELA214388__testmultiplegenomes.RAST.CDS.614.
- => Protein biosynthesis in the cytosol. Protein biosynthesis, encoded by (Latilactobacillus_curvatus_ELA214388__testmultiplegenomes.RAST.CDS.63 and Latilactobacillus_curvatus_ELA214388__testmultiplegenomes.RAST.CDS.1903 and Latilactobacillus_curvatus_ELA214388__testmultiplegenomes.RAST.CDS.1909 and Latilactobacillus_curvatus_ELA214388__testmultiplegenomes.RAST.CDS.1883 and Latilactobacillus_curvatus_ELA214388__testmultiplegenomes.RAST.CDS.1649 and Latilactobacillus_curvatus_ELA214388__testmultiplegenomes.RAST.CDS.1889 and Latilactobacillus_curvatus_ELA214388__testmultiplegenomes.RAST.CDS.1423 and Latilactobacillus_curvatus_ELA214388__testmultiplegenomes.RAST.CDS.818 and Latilactobacillus_curvatus_ELA214388__testmultiplegenomes.RAST.CDS.1881 and Latilactobacillus_curvatus_ELA214388__testmultiplegenomes.RAST.CDS.1876 and Latilactobacillus_curvatus_ELA214388__testmultiplegenomes.RAST.CDS.1884 and Latilactobacillus_curvatus_ELA214388__testmultiplegenomes.RAST.CDS.819 and Latilactobacillus_curvatus_ELA214388__testmultiplegenomes.RAST.CDS.1642 and Latilactobacillus_curvatus_ELA214388__testmultiplegenomes.RAST.CDS.206 and (Latilactobacillus_curvatus_ELA214388__testmultiplegenomes.RAST.CDS.226 or Latilactobacillus_curvatus_ELA214388__testmultiplegenomes.RAST.CDS.1024) and Latilactobacillus_curvatus_ELA214388__testmultiplegenomes.RAST.CDS.205 and Latilactobacillus_curvatus_ELA214388__testmultiplegenomes.RAST.CDS.1877 and Latilactobacillus_curvatus_ELA214388__testmultiplegenomes.RAST.CDS.966 and Latilactobacillus_curvatus_ELA214388__testmultiplegenomes.RAST.CDS.973 and (Latilactobacillus_curvatus_ELA214388__testmultiplegenomes.RAST.CDS.267 or Latilactobacillus_curvatus_ELA214388__testmultiplegenomes.RAST.CDS.1973) and Latilactobacillus_curvatus_ELA214388__testmultiplegenomes.RAST.CDS.2049 and Latilactobacillus_curvatus_ELA214388__testmultiplegenomes.RAST.CDS.938 and Latilactobacillus_curvatus_ELA214388__testmultiplegenomes.RAST.CDS.1872 and Latilactobacillus_curvatus_ELA214388__testmultiplegenomes.RAST.CDS.1388 and Latilactobacillus_curvatus_ELA214388__testmultiplegenomes.RAST.CDS.1899 and Latilactobacillus_curvatus_ELA214388__testmultiplegenomes.RAST.CDS.1382 and Latilactobacillus_curvatus_ELA214388__testmultiplegenomes.RAST.CDS.1853 and Latilactobacillus_curvatus_ELA214388__testmultiplegenomes.RAST.CDS.1891 and Latilactobacillus_curvatus_ELA214388__testmultiplegenomes.RAST.CDS.887 and Latilactobacillus_curvatus_ELA214388__testmultiplegenomes.RAST.CDS.787 and Latilactobacillus_curvatus_ELA214388__testmultiplegenomes.RAST.CDS.2018 and Latilactobacillus_curvatus_ELA214388__testmultiplegenomes.RAST.CDS.61 and Latilactobacillus_curvatus_ELA214388__testmultiplegenomes.RAST.CDS.1651 and Latilactobacillus_curvatus_ELA214388__testmultiplegenomes.RAST.CDS.1887 and Latilactobacillus_curvatus_ELA214388__testmultiplegenomes.RAST.CDS.572 and Latilactobacillus_curvatus_ELA214388__testmultiplegenomes.RAST.CDS.1886 and Latilactobacillus_curvatus_ELA214388__testmultiplegenomes.RAST.CDS.1895 and Latilactobacillus_curvatus_ELA214388__testmultiplegenomes.RAST.CDS.1978 and Latilactobacillus_curvatus_ELA214388__testmultiplegenomes.RAST.CDS.169 and Latilactobacillus_curvatus_ELA214388__testmultiplegenomes.RAST.CDS.1355 and Latilactobacillus_curvatus_ELA214388__testmultiplegenomes.RAST.CDS.1910 and Latilactobacillus_curvatus_ELA214388__testmultiplegenomes.RAST.CDS.1890 and Latilactobacillus_curvatus_ELA214388__testmultiplegenomes.RAST.CDS.604 and Latilactobacillus_curvatus_ELA214388__testmultiplegenomes.RAST.CDS.1893 and Latilactobacillus_curvatus_ELA214388__testmultiplegenomes.RAST.CDS.62 and Latilactobacillus_curvatus_ELA214388__testmultiplegenomes.RAST.CDS.992 and Latilactobacillus_curvatus_ELA214388__testmultiplegenomes.RAST.CDS.1878 and Latilactobacillus_curvatus_ELA214388__testmultiplegenomes.RAST.CDS.875 and Latilactobacillus_curvatus_ELA214388__testmultiplegenomes.RAST.CDS.225 and Latilactobacillus_curvatus_ELA214388__testmultiplegenomes.RAST.CDS.1880 and Latilactobacillus_curvatus_ELA214388__testmultiplegenomes.RAST.CDS.1653 and Latilactobacillus_curvatus_ELA214388__testmultiplegenomes.RAST.CDS.990 and Latilactobacillus_curvatus_ELA214388__testmultiplegenomes.RAST.CDS.1982 and Latilactobacillus_curvatus_ELA214388__testmultiplegenomes.RAST.CDS.183 and Latilactobacillus_curvatus_ELA214388__testmultiplegenomes.RAST.CDS.2006 and Latilactobacillus_curvatus_ELA214388__testmultiplegenomes.RAST.CDS.655 and Latilactobacillus_curvatus_ELA214388__testmultiplegenomes.RAST.CDS.1892 and Latilactobacillus_curvatus_ELA214388__testmultiplegenomes.RAST.CDS.1879 and Latilactobacillus_curvatus_ELA214388__testmultiplegenomes.RAST.CDS.934 and Latilactobacillus_curvatus_ELA214388__testmultiplegenomes.RAST.CDS.596 and Latilactobacillus_curvatus_ELA214388__testmultiplegenomes.RAST.CDS.1318 and Latilactobacillus_curvatus_ELA214388__testmultiplegenomes.RAST.CDS.1888 and Latilactobacillus_curvatus_ELA214388__testmultiplegenomes.RAST.CDS.1882 and Latilactobacillus_curvatus_ELA214388__testmultiplegenomes.RAST.CDS.349 and Latilactobacillus_curvatus_ELA214388__testmultiplegenomes.RAST.CDS.1894 and Latilactobacillus_curvatus_ELA214388__testmultiplegenomes.RAST.CDS.202 and Latilactobacillus_curvatus_ELA214388__testmultiplegenomes.RAST.CDS.2080 and Latilactobacillus_curvatus_ELA214388__testmultiplegenomes.RAST.CDS.1871 and Latilactobacillus_curvatus_ELA214388__testmultiplegenomes.RAST.CDS.577 and Latilactobacillus_curvatus_ELA214388__testmultiplegenomes.RAST.CDS.1901 and Latilactobacillus_curvatus_ELA214388__testmultiplegenomes.RAST.CDS.1885 and Latilactobacillus_curvatus_ELA214388__testmultiplegenomes.RAST.CDS.1900 and Latilactobacillus_curvatus_ELA214388__testmultiplegenomes.RAST.CDS.611 and Latilactobacillus_curvatus_ELA214388__testmultiplegenomes.RAST.CDS.612) or Latilactobacillus_curvatus_ELA214388__testmultiplegenomes.RAST.CDS.2075 or Latilactobacillus_curvatus_ELA214388__testmultiplegenomes.RAST.CDS.1977 or Latilactobacillus_curvatus_ELA214388__testmultiplegenomes.RAST.CDS.1983.
- => RNA transcription in the cytosol. RNA transcription, encoded by Latilactobacillus_curvatus_ELA214388__testmultiplegenomes.RAST.CDS.1641 and Latilactobacillus_curvatus_ELA214388__testmultiplegenomes.RAST.CDS.1729 and Latilactobacillus_curvatus_ELA214388__testmultiplegenomes.RAST.CDS.615 and (Latilactobacillus_curvatus_ELA214388__testmultiplegenomes.RAST.CDS.439 or Latilactobacillus_curvatus_ELA214388__testmultiplegenomes.RAST.CDS.1725 or Latilactobacillus_curvatus_ELA214388__testmultiplegenomes.RAST.CDS.1869 or Latilactobacillus_curvatus_ELA214388__testmultiplegenomes.RAST.CDS.1868) and Latilactobacillus_curvatus_ELA214388__testmultiplegenomes.RAST.CDS.1728 and Latilactobacillus_curvatus_ELA214388__testmultiplegenomes.RAST.CDS.371 and (Latilactobacillus_curvatus_ELA214388__testmultiplegenomes.RAST.CDS.439 or Latilactobacillus_curvatus_ELA214388__testmultiplegenomes.RAST.CDS.1869 or Latilactobacillus_curvatus_ELA214388__testmultiplegenomes.RAST.CDS.1868 or Latilactobacillus_curvatus_ELA214388__testmultiplegenomes.RAST.CDS.1725) and Latilactobacillus_curvatus_ELA214388__testmultiplegenomes.RAST.CDS.954 and Latilactobacillus_curvatus_ELA214388__testmultiplegenomes.RAST.CDS.1902.
Boundary reactions, cytosol, leaves the system: Hydroquinone; KDO(2)-lipid IV(A) with laurate.
Boundary reactions, extracellular space, both ways: 1,2-Diacyl-sn-glycerol (dioctadecanoyl, n-C18:0); meso-2,6-Diaminoheptanedioate; 4-hydroxybenzoate; Acetate; Acetaldehyde; N-acetyl-D-glucosamine; S-Adenosyl-L-homocysteine; Allantoin; D-Arabinose; Arbutin; L-arginine; Arsenobetaine; L-aspartate; Biotin; calcium(2+); Cadmium; cellobiose; Choline; Choline sulfate; chorismate; Citrate; Chloride; Carbon dioxide; Co2+; cytosine; crotonobetaine; Cu2+; L-cysteine; laurate; Ethanol; Fe3+; Folate; Formate; D-Fructose; galactitol; D-Glucosamine; gamma-butyrobetaine; D-glucose; D-gluconate; L-glutamine; L-glutamate; Glycine; glycine betaine; Glycerol; Gly-Cys; proton; Water; Hg2+; L-histidine; L-isoleucine; potassium; D-lactate; L-leucine; L-lysine; L-malate; Maltose; D-Mannose; D-Methionine; L-methionine; L-methionine-R-sulfoxide; L-Methionine Sulfoxide; magnesium; Mn2+; D-Mannitol; Sodium; Nicotinate; Ammonium; O2; Ornithine; Lead; L-phenylalanine; Protoheme; hydrogenphosphate; (R)-Pantothenate; L-proline; Putrescine; Pyridoxal; D-ribose; Riboflavin; Salicin; D-glucitol; Siroheme; sulfate; Spermidine; Succinate; Sucrose; Thiamin; L-threonine; Trehalose; L-tryptophan; tetradecanoate (n-C14:0); L-tyrosine; uracil; L-valine; Xanthine; Zinc.
Boundary reactions, cytosol, both ways: Produced biomass.

Genes: Latilactobacillus_curvatus_ELA214388__testmultiplegenomes.RAST.CDS.358, Latilactobacillus_curvatus_ELA214388__testmultiplegenomes.RAST.CDS.1643, Latilactobacillus_curvatus_ELA214388__testmultiplegenomes.RAST.CDS.953, Latilactobacillus_curvatus_ELA214388__testmultiplegenomes.RAST.CDS.773, Latilactobacillus_curvatus_ELA214388__testmultiplegenomes.RAST.CDS.782, Latilactobacillus_curvatus_ELA214388__testmultiplegenomes.RAST.CDS.820, Latilactobacillus_curvatus_ELA214388__testmultiplegenomes.RAST.CDS.739, Latilactobacillus_curvatus_ELA214388__testmultiplegenomes.RAST.CDS.1650, Latilactobacillus_curvatus_ELA214388__testmultiplegenomes.RAST.CDS.774, Latilactobacillus_curvatus_ELA214388__testmultiplegenomes.RAST.CDS.763, Latilactobacillus_curvatus_ELA214388__testmultiplegenomes.RAST.CDS.1648, Latilactobacillus_curvatus_ELA214388__testmultiplegenomes.RAST.CDS.974, Latilactobacillus_curvatus_ELA214388__testmultiplegenomes.RAST.CDS.1995, Latilactobacillus_curvatus_ELA214388__testmultiplegenomes.RAST.CDS.1647, Latilactobacillus_curvatus_ELA214388__testmultiplegenomes.RAST.CDS.1644, Latilactobacillus_curvatus_ELA214388__testmultiplegenomes.RAST.CDS.1989, Latilactobacillus_curvatus_ELA214388__testmultiplegenomes.RAST.CDS.201, Latilactobacillus_curvatus_ELA214388__testmultiplegenomes.RAST.CDS.614, Latilactobacillus_curvatus_ELA214388__testmultiplegenomes.RAST.CDS.63, Latilactobacillus_curvatus_ELA214388__testmultiplegenomes.RAST.CDS.1903, Latilactobacillus_curvatus_ELA214388__testmultiplegenomes.RAST.CDS.1909, Latilactobacillus_curvatus_ELA214388__testmultiplegenomes.RAST.CDS.1883, Latilactobacillus_curvatus_ELA214388__testmultiplegenomes.RAST.CDS.1649, Latilactobacillus_curvatus_ELA214388__testmultiplegenomes.RAST.CDS.1889, Latilactobacillus_curvatus_ELA214388__testmultiplegenomes.RAST.CDS.1423, Latilactobacillus_curvatus_ELA214388__testmultiplegenomes.RAST.CDS.818, Latilactobacillus_curvatus_ELA214388__testmultiplegenomes.RAST.CDS.1881, Latilactobacillus_curvatus_ELA214388__testmultiplegenomes.RAST.CDS.1876, Latilactobacillus_curvatus_ELA214388__testmultiplegenomes.RAST.CDS.1884, Latilactobacillus_curvatus_ELA214388__testmultiplegenomes.RAST.CDS.819, Latilactobacillus_curvatus_ELA214388__testmultiplegenomes.RAST.CDS.1642, Latilactobacillus_curvatus_ELA214388__testmultiplegenomes.RAST.CDS.206, Latilactobacillus_curvatus_ELA214388__testmultiplegenomes.RAST.CDS.226, Latilactobacillus_curvatus_ELA214388__testmultiplegenomes.RAST.CDS.1024, Latilactobacillus_curvatus_ELA214388__testmultiplegenomes.RAST.CDS.205, Latilactobacillus_curvatus_ELA214388__testmultiplegenomes.RAST.CDS.1877, Latilactobacillus_curvatus_ELA214388__testmultiplegenomes.RAST.CDS.966, Latilactobacillus_curvatus_ELA214388__testmultiplegenomes.RAST.CDS.973, Latilactobacillus_curvatus_ELA214388__testmultiplegenomes.RAST.CDS.267, Latilactobacillus_curvatus_ELA214388__testmultiplegenomes.RAST.CDS.1973, Latilactobacillus_curvatus_ELA214388__testmultiplegenomes.RAST.CDS.2049, Latilactobacillus_curvatus_ELA214388__testmultiplegenomes.RAST.CDS.938, Latilactobacillus_curvatus_ELA214388__testmultiplegenomes.RAST.CDS.1872, Latilactobacillus_curvatus_ELA214388__testmultiplegenomes.RAST.CDS.1388, Latilactobacillus_curvatus_ELA214388__testmultiplegenomes.RAST.CDS.1899, Latilactobacillus_curvatus_ELA214388__testmultiplegenomes.RAST.CDS.1382, Latilactobacillus_curvatus_ELA214388__testmultiplegenomes.RAST.CDS.1853, Latilactobacillus_curvatus_ELA214388__testmultiplegenomes.RAST.CDS.1891, Latilactobacillus_curvatus_ELA214388__testmultiplegenomes.RAST.CDS.887, Latilactobacillus_curvatus_ELA214388__testmultiplegenomes.RAST.CDS.787, Latilactobacillus_curvatus_ELA214388__testmultiplegenomes.RAST.CDS.2018, Latilactobacillus_curvatus_ELA214388__testmultiplegenomes.RAST.CDS.61, Latilactobacillus_curvatus_ELA214388__testmultiplegenomes.RAST.CDS.1651, Latilactobacillus_curvatus_ELA214388__testmultiplegenomes.RAST.CDS.1887, Latilactobacillus_curvatus_ELA214388__testmultiplegenomes.RAST.CDS.572, Latilactobacillus_curvatus_ELA214388__testmultiplegenomes.RAST.CDS.1886, Latilactobacillus_curvatus_ELA214388__testmultiplegenomes.RAST.CDS.1895, Latilactobacillus_curvatus_ELA214388__testmultiplegenomes.RAST.CDS.1978, Latilactobacillus_curvatus_ELA214388__testmultiplegenomes.RAST.CDS.169, Latilactobacillus_curvatus_ELA214388__testmultiplegenomes.RAST.CDS.1355, Latilactobacillus_curvatus_ELA214388__testmultiplegenomes.RAST.CDS.1910, Latilactobacillus_curvatus_ELA214388__testmultiplegenomes.RAST.CDS.1890, Latilactobacillus_curvatus_ELA214388__testmultiplegenomes.RAST.CDS.604, Latilactobacillus_curvatus_ELA214388__testmultiplegenomes.RAST.CDS.1893, Latilactobacillus_curvatus_ELA214388__testmultiplegenomes.RAST.CDS.62, Latilactobacillus_curvatus_ELA214388__testmultiplegenomes.RAST.CDS.992, Latilactobacillus_curvatus_ELA214388__testmultiplegenomes.RAST.CDS.1878, Latilactobacillus_curvatus_ELA214388__testmultiplegenomes.RAST.CDS.875, Latilactobacillus_curvatus_ELA214388__testmultiplegenomes.RAST.CDS.225, Latilactobacillus_curvatus_ELA214388__testmultiplegenomes.RAST.CDS.1880, Latilactobacillus_curvatus_ELA214388__testmultiplegenomes.RAST.CDS.1653, Latilactobacillus_curvatus_ELA214388__testmultiplegenomes.RAST.CDS.990, Latilactobacillus_curvatus_ELA214388__testmultiplegenomes.RAST.CDS.1982, Latilactobacillus_curvatus_ELA214388__testmultiplegenomes.RAST.CDS.183, Latilactobacillus_curvatus_ELA214388__testmultiplegenomes.RAST.CDS.2006, Latilactobacillus_curvatus_ELA214388__testmultiplegenomes.RAST.CDS.655, Latilactobacillus_curvatus_ELA214388__testmultiplegenomes.RAST.CDS.1892, Latilactobacillus_curvatus_ELA214388__testmultiplegenomes.RAST.CDS.1879, Latilactobacillus_curvatus_ELA214388__testmultiplegenomes.RAST.CDS.934, Latilactobacillus_curvatus_ELA214388__testmultiplegenomes.RAST.CDS.596, Latilactobacillus_curvatus_ELA214388__testmultiplegenomes.RAST.CDS.1318, Latilactobacillus_curvatus_ELA214388__testmultiplegenomes.RAST.CDS.1888, Latilactobacillus_curvatus_ELA214388__testmultiplegenomes.RAST.CDS.1882, Latilactobacillus_curvatus_ELA214388__testmultiplegenomes.RAST.CDS.349, Latilactobacillus_curvatus_ELA214388__testmultiplegenomes.RAST.CDS.1894, Latilactobacillus_curvatus_ELA214388__testmultiplegenomes.RAST.CDS.202, Latilactobacillus_curvatus_ELA214388__testmultiplegenomes.RAST.CDS.2080, Latilactobacillus_curvatus_ELA214388__testmultiplegenomes.RAST.CDS.1871, Latilactobacillus_curvatus_ELA214388__testmultiplegenomes.RAST.CDS.577, Latilactobacillus_curvatus_ELA214388__testmultiplegenomes.RAST.CDS.1901, Latilactobacillus_curvatus_ELA214388__testmultiplegenomes.RAST.CDS.1885, Latilactobacillus_curvatus_ELA214388__testmultiplegenomes.RAST.CDS.1900, Latilactobacillus_curvatus_ELA214388__testmultiplegenomes.RAST.CDS.611, Latilactobacillus_curvatus_ELA214388__testmultiplegenomes.RAST.CDS.612, Latilactobacillus_curvatus_ELA214388__testmultiplegenomes.RAST.CDS.2075, Latilactobacillus_curvatus_ELA214388__testmultiplegenomes.RAST.CDS.1977, Latilactobacillus_curvatus_ELA214388__testmultiplegenomes.RAST.CDS.1983, Latilactobacillus_curvatus_ELA214388__testmultiplegenomes.RAST.CDS.1641, Latilactobacillus_curvatus_ELA214388__testmultiplegenomes.RAST.CDS.1729, Latilactobacillus_curvatus_ELA214388__testmultiplegenomes.RAST.CDS.615, Latilactobacillus_curvatus_ELA214388__testmultiplegenomes.RAST.CDS.439, Latilactobacillus_curvatus_ELA214388__testmultiplegenomes.RAST.CDS.1725, Latilactobacillus_curvatus_ELA214388__testmultiplegenomes.RAST.CDS.1869, Latilactobacillus_curvatus_ELA214388__testmultiplegenomes.RAST.CDS.1868, Latilactobacillus_curvatus_ELA214388__testmultiplegenomes.RAST.CDS.1728, Latilactobacillus_curvatus_ELA214388__testmultiplegenomes.RAST.CDS.371, Latilactobacillus_curvatus_ELA214388__testmultiplegenomes.RAST.CDS.954, Latilactobacillus_curvatus_ELA214388__testmultiplegenomes.RAST.CDS.1902